5-aminoimidazole ribonucleotide biosynthesis I in an organism or community that the file does not name
Subsystem of MGYG000311580.gff (ParkinsonLab/ChickenGIT_modeling), a genome-scale metabolic model of an organism or community that the file does not name. It holds 5 reactions and 4 genes.

1. 5-phosphoribosylamine:diphosphate phospho-alpha-D-ribosyltransferase (glutamate-amidating) (rxn00790_c0), EC 2.4.2.14
   H2O + L-Glutamine + PRPP → H+ + L-Glutamate + PPi + 5-Phosphoribosylamine  (cytosol)
   Genes: MGYG000311580_3_99432_100763

2. 5-Phospho-D-ribosylamine:glycine ligase (ADP-forming) (rxn02895_c0), EC 6.3.4.13, 6.3.1.3
   ATP + Glycine + 5-Phosphoribosylamine → H+ + ADP + Phosphate + GAR  (cytosol)
   Genes: MGYG000311580_3_104592_105866

3. 10-Formyltetrahydrofolate:5'-phosphoribosylglycinamide formyltransferase (rxn03004_c0), EC 2.1.2.2
   10-Formyltetrahydrofolate + GAR ⇌ H+ + Tetrahydrofolate + N-Formyl-GAR  (cytosol)
   Genes: MGYG000311580_3_101847_102458

4. 5'-Phosphoribosylformylglycinamide:L-glutamine amido-ligase (ADP-forming) (rxn03084_c0), EC 6.3.5.3
   H2O + ATP + L-Glutamine + N-Formyl-GAR → H+ + ADP + Phosphate + L-Glutamate + 5'-Phosphoribosylformylglycinamidine  (cytosol)

5. 2-(Formamido)-N1-(5-phosphoribosyl)acetamidine cyclo-ligase (ADP-forming) (rxn02937_c0), EC 6.3.3.1
   ATP + 5'-Phosphoribosylformylglycinamidine → H+ + ADP + Phosphate + AIR  (cytosol)
   Genes: MGYG000311580_3_100834_101832

Genes: MGYG000311580_3_99432_100763, MGYG000311580_3_104592_105866, MGYG000311580_3_100834_101832, MGYG000311580_3_101847_102458